1496.3080.PATRIC.KEGGprot.bhi (csbl/cdifficile_diet_interactions): Vitamin B6 metabolism
Organism: an organism or community that the file does not name
10 reactions and 5 genes.
The model file names no subsystems; reactions are grouped by the subsystem or pathway that their identifiers have in BiGG, VMH, KEGG or MetaCyc, so a group may be only a fragment of its pathway.
Gene identifiers with a prefix, such as metz:METMT2_0748, appear to be sequence matches in KEGG and can belong to other species.

- Pyridoxol + O2 → Pyridoxal + H2O2 in the cytosol. Pyridoxine:oxygen oxidoreductase (deaminating) (EC 1.1.3.12, 1.4.3.5), encoded by metz:METMT2_0748.
- ATP + Pyridoxal ⇌ ADP + Pyridoxal phosphate + H+ in the cytosol. Rxnbwi-11.D (EC 2.7.1.35), encoded by cdf:CD630_13530.
- PM + H2O + O2 → NH3 + H2O2 + Pyridoxal in the cytosol. Pyridoxamine:oxygen oxidoreductase (deaminating) (EC 1.4.3.5), encoded by metz:METMT2_0748.
- 4-(Phosphonooxy)-threonine + H2O → 4-Hydroxy-L-threonine + Phosphate in the cytosol. O-Phospho-4-hydroxy-L-threonine phospho-lyase (adding water) (EC 4.2.3.1), encoded by bcg:BCG9842_B3356 or cdc:CD196_1982.
- ATP + Pyridoxol ⇌ ADP + H+ + Pyridoxine phosphate in the cytosol. 2.7.1.35 (Plastidal) (EC 2.7.1.-), encoded by cdf:CD630_13530.
- Pyridoxine phosphate + O2 → Pyridoxal phosphate + H2O2 in the cytosol. 1.4.3.5 (Plastidal), encoded by metz:METMT2_0748.
- ATP + PM ⇌ ADP + H+ + Pyridoxamine phosphate in the cytosol. 2.7.1.35 (Plastidal), encoded by cdf:CD630_13530.
- Pyridoxamine phosphate + H2O + O2 → NH3 + Pyridoxal phosphate + H2O2 in the cytosol. 1.4.3.5 (Plastidal), encoded by metz:METMT2_0748.
- NAD + 4-(Phosphonooxy)-threonine ⇌ 2-Amino-3-oxo-4-phosphonooxybutyrate + NADH + H+ in the cytosol. NAD-dependent threonine 4-phosphate dehydrogenase (EC 1.1.1.262), encoded by rhj:HZY79_12550.
- H+ + 2-Amino-3-oxo-4-phosphonooxybutyrate → 3-Amino-2-oxopropyl phosphate + CO2 in the cytosol. rxn05116, encoded by rhj:HZY79_12550.

Genes: metz:METMT2_0748, bcg:BCG9842_B3356, cdc:CD196_1982, cdf:CD630_13530, rhj:HZY79_12550